One subsystem of Phenylobacterium-zucineum (paromita98/RECONSTRUCTION-OF-GENOME-SCALE-METABOLIC-MODEL), a genome-scale metabolic model of Phenylobacterium zucineum: 5 reactions and 4 genes.

- H2O + 2 ATP + L-Glutamine + H2CO3 => 2 H+ + 2 ADP + Phosphate + L-Glutamate + Carbamoylphosphate in the cytosol. hydrogen-carbonate:L-glutamine amido-ligase (ADP-forming, carbamate-phosphorylating) (EC 6.3.5.5, 2.7.2.9), encoded by NC_011144_1_2967479_2966340 and NC_011144_1_2974648_2977842. KEGG R00575; MetaNetX MNXR96485.
- Carbamoylphosphate + Ornithine => H+ + Phosphate + Citrulline in the cytosol. Carbamoyl-phosphate:L-ornithine carbamoyltransferase (EC 2.1.3.3), no gene assigned. KEGG R01398; MetaNetX MNXR102137.
- ATP + Citrulline + L-Aspartate => 2 H+ + AMP + PPi + L-Argininosuccinate in the cytosol. L-Citrulline:L-aspartate ligase (AMP-forming) (EC 6.3.4.5), encoded by NC_011144_1_39864_38653. MetaNetX MNXR95949.
- L-Argininosuccinate <=> Fumarate + L-Arginine in the cytosol. 2-(Nomega-L-arginino)succinate arginine-lyase (fumarate-forming) (EC 4.3.2.1), encoded by NC_011144_1_685550_684162. MetaNetX MNXR95948.
- NH3 + 2 ATP + H2CO3 => 2 H+ + 2 ADP + Phosphate + Carbamoylphosphate in the cytosol. rxn07456 (EC 6.3.5.5, 2.7.2.9), encoded by NC_011144_1_2967479_2966340 and NC_011144_1_2974648_2977842. KEGG R07641; MetaNetX MNXR96486.

Genes: NC_011144_1_2967479_2966340, NC_011144_1_2974648_2977842, NC_011144_1_685550_684162, NC_011144_1_39864_38653

Subsystem: L-arginine biosynthesis IV (archaebacteria)